Generated from BioCyc Pathway/Genome Database (bernardnguyen/RetSynth): dTDP-6-deoxy-alpha-D-allose biosynthesis
Organism: an organism or community that the file does not name
3 reactions and 2 genes.

1. rxn04299, EC 5.1.3.27
   dTDP-4-dehydro-6-deoxy-alpha-D-glucopyranose => dTDP-4-dehydro-6-deoxy-alpha-D-gulose  (CCO-CYTOSOL)
   Genes: G-17849

2. RXN-15048-CPD-15926/NAD//CPD-15548/NADH/PROTON.37., EC 1.1.1.364
   dTDP-4-dehydro-6-deoxy-alpha-D-gulose + NADH + H+ => dTDP-6-deoxy-alpha-D-allose + NAD+  (CCO-CYTOSOL)
   Genes: G-17848

3. RXN-15048-CPD-15926/NADP//CPD-15548/NADPH/PROTON.39., EC 1.1.1.364
   dTDP-4-dehydro-6-deoxy-alpha-D-gulose + NADPH + H+ => dTDP-6-deoxy-alpha-D-allose + NADP+  (CCO-CYTOSOL)
   Genes: G-17848